Pathway: Sulfur cycle - Corynebacterium aquilae
KEGG pathway caqu01320
Organism: Corynebacterium aquilae (Prokaryotes > Bacteria > Actinomycetota > Corynebacterium)
Genes are placed on KEGG's reference pathway by orthology. The organism may not use every step.
Class: Pathway map

Reactions
- Hydrogen sulfide => L-Cysteine. O-Acetyl-L-serine + Hydrogen sulfide <=> L-Cysteine + Acetate (R00897, EC 2.5.1.47). Catalysed by cysteine synthase: CAQU_10300.

Modules complete in this genome
- Cysteine biosynthesis, serine => cysteine (M00021)
